Ochrobactrum_A_rhizosphaerae_MAG_01__testmultiplegenomes.RAST.fbamodel (TheMEMOLab/SalmonMicrobialGenomeAtlas_SMGA): D-Alanine metabolism
Organism: an organism or community that the file does not name
3 reactions and 4 genes.
The model file names no subsystems; reactions are grouped by the subsystem or pathway that their identifiers have in BiGG, VMH, KEGG or MetaCyc, so a group may be only a fragment of its pathway.

reaction | equation | compartment | EC | gene rule | PMID
alanine racemase | L-Alanine <-> D-Alanine | cytosol_0 | 5.1.1.1 | Ochrobactrum_A_rhizosphaerae_MAG_01__testmultiplegenomes.RAST.CDS.107 or Ochrobactrum_A_rhizosphaerae_MAG_01__testmultiplegenomes.RAST.CDS.171 | -
D-Alanine:2-oxoglutarate aminotransferase | 2-Oxoglutarate + D-Alanine <-> Pyruvate + D-Glutamate | cytosol_0 | 2.6.1.21 | Ochrobactrum_A_rhizosphaerae_MAG_01__testmultiplegenomes.RAST.CDS.3404 | -
D-AlanineD-Alanine ligase (ADP-forming) | ATP + 2 D-Alanine -> ADP + Phosphate + H+ + Ala-Ala | cytosol_0 | 6.3.2.4 | Ochrobactrum_A_rhizosphaerae_MAG_01__testmultiplegenomes.RAST.CDS.2749 | -

Genes: Ochrobactrum_A_rhizosphaerae_MAG_01__testmultiplegenomes.RAST.CDS.3404, Ochrobactrum_A_rhizosphaerae_MAG_01__testmultiplegenomes.RAST.CDS.107, Ochrobactrum_A_rhizosphaerae_MAG_01__testmultiplegenomes.RAST.CDS.171, Ochrobactrum_A_rhizosphaerae_MAG_01__testmultiplegenomes.RAST.CDS.2749